Alternate Carbon and Nitrogen source, Dipeptide Metabolism in an organism or community that the file does not name
Subsystem of MYb416 (Mvgnu/glyclact), a genome-scale metabolic model of an organism or community that the file does not name. It holds 4 reactions and 1 gene.
The model file names no subsystems; reactions are grouped by the subsystem or pathway that their identifiers have in BiGG, VMH, KEGG or MetaCyc, so a group may be only a fragment of its pathway.

1. 1 Pyrroline 2 carboxylate cyclation
   5-Amino-2-oxopentanoate <-> 1-Pyrroline-2-carboxylate + H2O + H+  (cytosol)
   Genes: none (spontaneous)

2. Beta Alaninamide amidohydrolase
   Beta Alaninamide + H2O -> Beta-Alanine + Ammonium  (cytosol)
   Genes: DNICLGPH_02800

3. Hydrolysis of glycylycine for uptake
   Glycylglycine + H2O -> 2 Glycine  (cytosol)

4. Hydrolysis of Leucylleucine in the small intestine for cellular uptake, EC 3.4.13
   H2O + Leucylleucine <-> 2 L-Leucine  (cytosol)